AGORA2 Enterococcus faecium C309: Pyrimidine catabolism
Organism: Enterococcus faecium C309
13 reactions and 13 genes.

reaction | equation | compartment | EC | gene rule | PMID
ATP:2-deoxy-5-hydroxymethylcytidine-5-diphosphate phosphotransferase | 2-Deoxy-5-hydroxymethylcytidine-5-diphosphate + ATP <-> 2-Deoxy-5-hydroxymethylcytidine-5-triphosphate + ADP | cytosol | - | WP_002293327.1 | -
dCMP deaminase irreversible | dCMP + Water + proton -> dUMP + Ammonium | cytosol | - | Y51_RS0110625 | -
dCTP aminohydrolase (dUMP-forming) | dCTP + 2 Water -> dUMP + Ammonium + Diphosphate | cytosol | - | E6A31_RS00255 [WP_002289205.1] or Y51_RS0111590 | -
Deoxycytidine Deaminase | Deoxycytidine + Water + proton -> Deoxyuridine + Ammonium | cytosol | 3.5.4.5 | (E6A31_RS00255 [WP_002289205.1] or Y51_RS0111590) or Y51_RS0114760 | -
NAD dependent dihydoorotic acid dehydrogenase | (S)-dihydroorotate + Nicotinamide adenine dinucleotide -> proton + Nicotinamide adenine dinucleotide - reduced + Orotate | cytosol | - | 1176489.3.923_10.peg or 1176489.3.924_11.peg | -
Dihydropyrimidinase (5, 6-Dihydrouracil) | 5,6-dihydrouracil + Water -> N-carbamoyl-beta-alaninate + proton | cytosol | 3.5.2.2 | Y51_RS0109850 | -
DUTP Diphosphatase | dUTP + Water -> dUMP + proton + Diphosphate | cytosol | 3.6.1.-, 3.6.1.23, 3.6.1.9 | Y51_RS0112890 | -
5, 6-Dihydrouracil:NAD+ Oxidoreductase | 5,6-dihydrouracil + Nicotinamide adenine dinucleotide -> proton + Nicotinamide adenine dinucleotide - reduced + uracil | cytosol | 1.3.1.1 | Y51_RS0108780 or E6A31_RS07455 [WP_002289140.1] | -
Pyrimidine-Nucleoside Phosphorylase (Uracil) | hydrogenphosphate + Uridine <-> alpha-D-Ribose 1-phosphate + uracil | cytosol | 2.4.2.2, 2.4.2.3 | E6A31_RS00245 [WP_002289207.1] or Y51_RS0111580 | -
pyrimidine nucleoside phosphorylase cytosine | cytosine + alpha-D-Ribose 1-phosphate <-> Cytidine + hydrogenphosphate | cytosol | 2.4.2.2 | Y51_RS0111580 or E6A31_RS00245 [WP_002289207.1] | -
Cytidine Deaminase | Cytidine + Water + proton -> Ammonium + Uridine | cytosol | 3.5.4.5 | (E6A31_RS00255 [WP_002289205.1] or Y51_RS0111590) or Y51_RS0114760 | -
5, 6-Dihydrothymine:NAD+ Oxidoreductase | proton + Nicotinamide adenine dinucleotide - reduced + Thymine -> 5,6-dihydrothymine + Nicotinamide adenine dinucleotide | cytosol | 1.3.1.1 | E6A31_RS07455 [WP_002289140.1] or Y51_RS0108780 | -
Dihydropyrimidinase (Dihydrothymine) | 5,6-dihydrothymine + Water -> 3-Ureidoisobutyrate + proton | cytosol | 3.5.2.2 | Y51_RS0109850 | -